reduced_model_S41 (LewisLabUCSD/iCHO3K): TRANSPORT, EXTRACELLULAR (part 5 of 6)
Organism: an organism or community that the file does not name
936 reactions and 207 genes.

642. Na+/K+ exchanging ATPase (NaKt), EC 3.6.3.9
   atp c10h12n5o13p3 [cytosol] + h2o [cytosol] + 3 sodium [cytosol] + 2 potassium [extracellular space] => H+ [cytosol] + phosphate [cytosol] + adp c10h12n5o10p2 [cytosol] + 3 sodium [extracellular space] + 2 potassium [cytosol]
   Genes: (Atp1b1 and Atp1a3) or (Atp1b1 and Atp1a4) or (Atp1b1 and Atp1a2) or (Atp1b1 and Atp1a1) or (Atp1b2 and Atp1a3) or (Atp1b2 and Atp1a4) or (Atp1b2 and Atp1a2) or (Atp1b2 and Atp1a1) or (Atp1b3 and Atp1a3) or (Atp1b3 and Atp1a4) or (Atp1b3 and Atp1a2) or (Atp1b3 and Atp1a1)

643. keratan sulfate II (core2) transport, golgi to extracellular (KSII_CORE2t)
   keratan sulfate ii (core 2-linked) [Golgi apparatus] => keratan sulfate ii (core 2-linked) [extracellular space]

644. keratan sulfate II (core4) transport, golgi to extracellular (KSII_CORE4t)
   keratan sulfate ii (core 4-linked) [Golgi apparatus] => keratan sulfate ii (core 4-linked) [extracellular space]

645. lactose transport from Golgi to extracellular (via vesicle) (LCTStg)
   lactose c12h22o11 [Golgi apparatus] => lactose c12h22o11 [extracellular space]

646. leukotriene B4 transport (LEUKTRB4t)
   atp c10h12n5o13p3 [cytosol] + h2o [cytosol] + leukotriene b4(1-) [extracellular space] <=> H+ [cytosol] + phosphate [cytosol] + adp c10h12n5o10p2 [cytosol] + 5,12-dihydroxy-6,8,10,14-eicosatetraenoic acid [cytosol]
   Genes: Abcc4

647. xenobiotic transport (LIMNENte)
   limnen c [extracellular space] <=> limnen c [cytosol]

648. lysophosphatidylcholine transport (LPCHOLt)
   lysophosphatidylcholine [extracellular space] <=> lysophosphatidylcholine [cytosol]
   Genes: Mfsd2a or Mfsd2b

649. mannose transport (uniport) (MANt1r)
   d-mannose [extracellular space] <=> d-mannose [cytosol]
   Genes: Slc2a1 or Slc2a2 or LOC100770570

650. Na+ / iodide cotransport (NAIt)
   2 sodium [extracellular space] + iodide [extracellular space] <=> iodide [cytosol] + 2 sodium [cytosol]
   Genes: Slc5a5

651. xenobiotic transport (NPTHLte)
   naphthalene [extracellular space] <=> naphthalene [cytosol]
   Genes: Abcb1

652. oagd3 hs transport (OAGD3te)
   9-o-acetylated gd3 [cytosol] <=> 9-o-acetylated gd3 [extracellular space]

653. oagt3 hs transport (OAGT3te)
   9-o-acetylated gt3 [cytosol] <=> 9-o-acetylated gt3 [extracellular space]

654. xenobiotic transport (ONPTHLte)
   naphthalene epoxide [extracellular space] <=> naphthalene epoxide [cytosol]
   Genes: Abcb1

655. Transport of 1-Alkyl 2-Acteylglycerol 3-Phosphocholine (PAFABCt)
   atp c10h12n5o13p3 [cytosol] + h2o [cytosol] + 1-alkyl 2-acteylglycerol 3-phosphocholine [cytosol] => H+ [cytosol] + phosphate [cytosol] + adp c10h12n5o10p2 [cytosol] + 1-alkyl 2-acteylglycerol 3-phosphocholine [extracellular space]
   Genes: Abcb4 or Abca1 or Atp8b1 or Atp8b2 or Atp10a

656. phosphatidylcholine transporter (PCt)
   atp c10h12n5o13p3 [cytosol] + h2o [cytosol] + phosphatidylcholine [cytosol] => H+ [cytosol] + phosphate [cytosol] + adp c10h12n5o10p2 [cytosol] + phosphatidylcholine [extracellular space]
   Genes: Abcb4

657. xenobiotic transport (PERILLYLte)
   perillyl alcohol [extracellular space] <=> perillyl alcohol [cytosol]
   Genes: Abcb1

658. Phosphatidylglycerol Transport by ABCa3 (PGLYCABCte)
   atp c10h12n5o13p3 [cytosol] + h2o [cytosol] + phosphatidylglycerol(1-) [cytosol] => H+ [cytosol] + phosphate [cytosol] + adp c10h12n5o10p2 [cytosol] + phosphatidylglycerol(1-) [extracellular space]
   Genes: Abca3

659. Secretion of Phenylacetylglycine (PHEACGLYte)
   phenylacetylglycine [cytosol] => phenylacetylglycine [extracellular space]
   Genes: Slc16a5

660. Transport of Phenylpyruvate via Proton Symport (PHPYRte)
   H+ [extracellular space] + keto-phenylpyruvate [extracellular space] <=> H+ [cytosol] + phenylpyruvate [cytosol]
   Genes: Slc16a1 or Slc16a7 or Slc16a3

661. fatty acid transport via diffusion (PHYTt)
   phytanic acid [extracellular space] <=> phytanic acid [cytosol]

662. phosphate transport in/out via Na+ symporter (PIt8)
   1.5 sodium [extracellular space] + phosphate [extracellular space] <=> phosphate [cytosol] + 1.5 sodium [cytosol]
   Genes: Slc20a1 or Slc20a2

663. phosphate transport in/out via two Na+ symporter (PIt9)
   2 sodium [extracellular space] + phosphate [extracellular space] <=> phosphate [cytosol] + 2 sodium [cytosol]
   Genes: Slc34a3 or Slc20a2 or Slc20a1

664. Transport of Pregnenolone Sulfate, Extracellular (PRGNLONESte)
   atp c10h12n5o13p3 [cytosol] + h2o [cytosol] + pregnenolone sulfate [cytosol] => H+ [cytosol] + phosphate [cytosol] + adp c10h12n5o10p2 [cytosol] + pregnenolone sulfate [extracellular space]
   Genes: Abcb1

665. Transport of Pregnenolone, Extracellular (PRGNLONEte)
   atp c10h12n5o13p3 [cytosol] + h2o [cytosol] + pregnenolone [cytosol] => H+ [cytosol] + phosphate [cytosol] + adp c10h12n5o10p2 [cytosol] + pregnenolone [extracellular space]
   Genes: Abcb1

666. pyruvate reversible transport via proton symport (PYRt2r)
   H+ [extracellular space] + pyruvate [extracellular space] <=> H+ [cytosol] + pyruvate [cytosol]
   Genes: Slc16a3 or Slc16a7 or Slc16a1

667. Acetoacetate/Pyruvate extracellular transport (r2079)
   acetoacetate [cytosol] + pyruvate [extracellular space] <=> pyruvate [cytosol] + acetoacetate [extracellular space]
   Genes: Slc16a1

668. acetoacetate transport via proton symport (ACACt2)
   H+ [extracellular space] + acetoacetate [extracellular space] <=> H+ [cytosol] + acetoacetate [cytosol]
   Genes: Slc16a1 or Slc16a7 or Slc16a8 or Slc16a3 or Slc16a14

669. Acetoacetate/Acetate extracellular transport (r2080)
   acetoacetate [cytosol] + acetate [extracellular space] <=> acetate [cytosol] + acetoacetate [extracellular space]
   Genes: Slc16a1

670. acetate reversible transport via proton symport (ACt2r)
   H+ [extracellular space] + acetate [extracellular space] <=> H+ [cytosol] + acetate [cytosol]
   Genes: Slc16a1 or Slc16a7 or Slc16a8 or Slc16a3 or Slc16a14

671. 2-Hydroxybutyrate/Acetate extracellular transport (r2087)
   2 hydroxybutyrate c4h7o3 [cytosol] + acetate [extracellular space] <=> acetate [cytosol] + 2 hydroxybutyrate c4h7o3 [extracellular space]
   Genes: Slc16a1

672. 2-hydroxybutyrate cotransport with proton (2HBt2)
   H+ [extracellular space] + 2 hydroxybutyrate c4h7o3 [extracellular space] <=> H+ [cytosol] + 2 hydroxybutyrate c4h7o3 [cytosol]
   Genes: Slc16a7 or Slc16a1 or Slc16a3 or Slc16a8

673. 2-Hydroxybutyrate/Acetoacetate extracellular transport (r2085)
   acetoacetate [cytosol] + 2 hydroxybutyrate c4h7o3 [extracellular space] <=> 2 hydroxybutyrate c4h7o3 [cytosol] + acetoacetate [extracellular space]
   Genes: Slc16a1

674. 2-Hydroxybutyrate/pyruvate extracellular transport (r2086)
   2 hydroxybutyrate c4h7o3 [cytosol] + pyruvate [extracellular space] <=> pyruvate [cytosol] + 2 hydroxybutyrate c4h7o3 [extracellular space]
   Genes: Slc16a1

675. 2-Hydroxybutyrate/Formate extracellular transport (r2088)
   2 hydroxybutyrate c4h7o3 [cytosol] + formate [extracellular space] <=> formate [cytosol] + 2 hydroxybutyrate c4h7o3 [extracellular space]
   Genes: Slc16a1

676. 2-Hydroxybutyrate/Propionate extracellular transport (r2089)
   2 hydroxybutyrate c4h7o3 [cytosol] + propionate (n-c3:0) [extracellular space] <=> 2 hydroxybutyrate c4h7o3 [extracellular space] + propionate (n-c3:0) [cytosol]
   Genes: Slc16a1

677. 2-Hydroxybutyrate/Lactate extracellular transport (r2090)
   (s)-lactate [extracellular space] + 2 hydroxybutyrate c4h7o3 [cytosol] <=> (s)-lactate [cytosol] + 2 hydroxybutyrate c4h7o3 [extracellular space]
   Genes: Slc16a1

678. 2-Hydroxybutyrate/Butyrate extracellular transport (r2091)
   2 hydroxybutyrate c4h7o3 [cytosol] + butyrate (n-c4:0) [extracellular space] <=> 2 hydroxybutyrate c4h7o3 [extracellular space] + butyrate (n-c4:0) [cytosol]
   Genes: Slc16a1

679. 2-Hydroxybutyrate/retinoate extracellular transport (r2092)
   2 hydroxybutyrate c4h7o3 [cytosol] + retinoate [extracellular space] <=> 2 hydroxybutyrate c4h7o3 [extracellular space] + retinoate [cytosol]
   Genes: Slc16a1

680. 2-oxoglutarate/2-hydroxybutyrate extracellular transport (r2109)
   2 hydroxybutyrate c4h7o3 [cytosol] + 2-oxoglutarate [extracellular space] <=> 2-oxoglutarate [cytosol] + 2 hydroxybutyrate c4h7o3 [extracellular space]
   Genes: Slc16a1

681. 3-hydroxybutyrate/2-hydroxybutyrate extracellular transport (r2133)
   2 hydroxybutyrate c4h7o3 [cytosol] + (r)-3-hydroxybutanoate [extracellular space] <=> 2 hydroxybutyrate c4h7o3 [extracellular space] + (r)-3-hydroxybutanoate [cytosol]
   Genes: Slc16a1

682. Major Facilitator(MFS) TCDB:2.A.1.13.1 (r2100)
   (r)-3-hydroxybutanoate [cytosol] + pyruvate [extracellular space] <=> pyruvate [cytosol] + (r)-3-hydroxybutanoate [extracellular space]
   Genes: Slc16a1

683. 2-oxoglutarate/3-hydroxybutyrate extracellular transport (r2108)
   2-oxoglutarate [extracellular space] + (r)-3-hydroxybutanoate [cytosol] <=> 2-oxoglutarate [cytosol] + (r)-3-hydroxybutanoate [extracellular space]
   Genes: Slc16a1

684. Transport of Glutarate, Extracellular, Antiport (GLUTAROAT3t)
   2-oxoglutarate [extracellular space] + glutarate [cytosol] <=> 2-oxoglutarate [cytosol] + glutarate [extracellular space]
   Genes: Slc22a8

685. Transport of Homovanillate by Oat3 (HOMOVALte)
   homovanillate [cytosol] + 2-oxoglutarate [extracellular space] <=> 2-oxoglutarate [cytosol] + homovanillate [extracellular space]
   Genes: Slc22a8

686. Major Facilitator(MFS) TCDB:2.A.1.13.1 (r2093)
   2-oxoglutarate [cytosol] + pyruvate [extracellular space] <=> pyruvate [cytosol] + 2-oxoglutarate [extracellular space]
   Genes: Slc16a1

687. Oxoglutarate active transport (r0879)
   sodium [extracellular space] + 2-oxoglutarate [extracellular space] => 2-oxoglutarate [cytosol] + sodium [cytosol]
   Genes: Slc25a19 or Slc25a21

688. 2-oxoglutarate/Acetate extracellular transport (r2101)
   acetate [cytosol] + 2-oxoglutarate [extracellular space] <=> 2-oxoglutarate [cytosol] + acetate [extracellular space]
   Genes: Slc16a1

689. Major Facilitator(MFS) TCDB:2.A.1.13.1 (r2094)
   acetate [cytosol] + pyruvate [extracellular space] <=> pyruvate [cytosol] + acetate [extracellular space]
   Genes: Slc16a1

690. Acetate/formate extracellular transport (r2110)
   formate [cytosol] + acetate [extracellular space] <=> acetate [cytosol] + formate [extracellular space]
   Genes: Slc16a1

691. Acetate/Propionate extracellular transport (r2111)
   acetate [extracellular space] + propionate (n-c3:0) [cytosol] <=> acetate [cytosol] + propionate (n-c3:0) [extracellular space]
   Genes: Slc16a1

692. Acetate/Lactate extracellular transport (r2112)
   (s)-lactate [cytosol] + acetate [extracellular space] <=> acetate [cytosol] + (s)-lactate [extracellular space]
   Genes: Slc16a1

693. Acetate/Butyrate extracellular transport (r2113)
   acetate [extracellular space] + butyrate (n-c4:0) [cytosol] <=> acetate [cytosol] + butyrate (n-c4:0) [extracellular space]
   Genes: Slc16a1

694. Acetate/retinoate extracellular transport (r2114)
   acetate [extracellular space] + retinoate [cytosol] <=> acetate [cytosol] + retinoate [extracellular space]
   Genes: Slc16a1

695. Acetate/3-hydroxybutyrate extracellular transport (r2115)
   acetate [extracellular space] + (r)-3-hydroxybutanoate [cytosol] <=> acetate [cytosol] + (r)-3-hydroxybutanoate [extracellular space]
   Genes: Slc16a1

696. Formate/3-hydroxybutyrate extracellular transport (r2120)
   (r)-3-hydroxybutanoate [cytosol] + formate [extracellular space] <=> formate [cytosol] + (r)-3-hydroxybutanoate [extracellular space]
   Genes: Slc16a1

697. Major Facilitator(MFS) TCDB:2.A.1.13.1 (r2124)
   (r)-3-hydroxybutanoate [cytosol] + propionate (n-c3:0) [extracellular space] <=> (r)-3-hydroxybutanoate [extracellular space] + propionate (n-c3:0) [cytosol]
   Genes: Slc16a1

698. 3-hydroxybutyrate/Acetoacetate extracellular transport (r2126)
   acetoacetate [extracellular space] + (r)-3-hydroxybutanoate [cytosol] <=> acetoacetate [cytosol] + (r)-3-hydroxybutanoate [extracellular space]
   Genes: Slc16a1

699. Acetoacetate/formate extracellular transport (r2081)
   acetoacetate [cytosol] + formate [extracellular space] <=> formate [cytosol] + acetoacetate [extracellular space]
   Genes: Slc16a1

700. Acetoacetate/Pyruvate extracellular transport (r2082)
   acetoacetate [cytosol] + propionate (n-c3:0) [extracellular space] <=> acetoacetate [extracellular space] + propionate (n-c3:0) [cytosol]
   Genes: Slc16a1

701. Acetoacetate/lactate extracellular transport (r2083)
   acetoacetate [cytosol] + (s)-lactate [extracellular space] <=> (s)-lactate [cytosol] + acetoacetate [extracellular space]
   Genes: Slc16a1

702. Acetoacetate/retinoate extracellular transport (r2084)
   acetoacetate [cytosol] + retinoate [extracellular space] <=> acetoacetate [extracellular space] + retinoate [cytosol]
   Genes: Slc16a1

703. 2-oxoglutarate/Acetoacetate extracellular transport (r2104)
   acetoacetate [cytosol] + 2-oxoglutarate [extracellular space] <=> 2-oxoglutarate [cytosol] + acetoacetate [extracellular space]
   Genes: Slc16a1

704. Butyrate/Acetoacetate extracellular transport (r2125)
   acetoacetate [extracellular space] + butyrate (n-c4:0) [cytosol] <=> acetoacetate [cytosol] + butyrate (n-c4:0) [extracellular space]
   Genes: Slc16a1

705. Butyrate transport via proton symport, reversible (BUTt2r)
   H+ [extracellular space] + butyrate (n-c4:0) [extracellular space] <=> H+ [cytosol] + butyrate (n-c4:0) [cytosol]
   Genes: Slc16a1

706. HMR_0155
   butyrate (n-c4:0) [extracellular space] <=> butyrate (n-c4:0) [cytosol]
   Genes: Slc27a6 or Fabp3 or Slc27a1 or Cd36 or Slc27a3 or LOC100754451 or Fabp1 or Fabp7 or Fabp5 or Slc27a4 or Fabp6 or Fabp4 or Fabp12 or Fabp9

707. Major Facilitator(MFS) TCDB:2.A.1.13.1 (r2098)
   butyrate (n-c4:0) [cytosol] + pyruvate [extracellular space] <=> pyruvate [cytosol] + butyrate (n-c4:0) [extracellular space]
   Genes: Slc16a1

708. 2-oxoglutarate/Butyrate extracellular transport (r2106)
   2-oxoglutarate [extracellular space] + butyrate (n-c4:0) [cytosol] <=> 2-oxoglutarate [cytosol] + butyrate (n-c4:0) [extracellular space]
   Genes: Slc16a1

709. 2-oxoglutarate/Formate extracellular transport (r2102)
   formate [cytosol] + 2-oxoglutarate [extracellular space] <=> 2-oxoglutarate [cytosol] + formate [extracellular space]
   Genes: Slc16a1

710. 2-oxoglutarate/Propionate extracellular transport (r2103)
   2-oxoglutarate [extracellular space] + propionate (n-c3:0) [cytosol] <=> 2-oxoglutarate [cytosol] + propionate (n-c3:0) [extracellular space]
   Genes: Slc16a1

711. 2-oxoglutarate/Lactate extracellular transport (r2105)
   (s)-lactate [cytosol] + 2-oxoglutarate [extracellular space] <=> 2-oxoglutarate [cytosol] + (s)-lactate [extracellular space]
   Genes: Slc16a1

712. 2-oxoglutarate/retinoate extracellular transport (r2107)
   2-oxoglutarate [extracellular space] + retinoate [cytosol] <=> 2-oxoglutarate [cytosol] + retinoate [extracellular space]
   Genes: Slc16a1

713. Major Facilitator(MFS) TCDB:2.A.1.13.1 (r2099)
   retinoate [cytosol] + pyruvate [extracellular space] <=> pyruvate [cytosol] + retinoate [extracellular space]
   Genes: Slc16a1

714. Major Facilitator (Mfs) Tcdb:2.A.1.13.1 (r2095)
   formate [cytosol] + pyruvate [extracellular space] <=> pyruvate [cytosol] + formate [extracellular space]
   Genes: Slc16a1

715. Formate/Propionate extracellular transport (r2116)
   formate [extracellular space] + propionate (n-c3:0) [cytosol] <=> formate [cytosol] + propionate (n-c3:0) [extracellular space]
   Genes: Slc16a1

716. Formate/Lactate extracellular transport (r2117)
   (s)-lactate [cytosol] + formate [extracellular space] <=> formate [cytosol] + (s)-lactate [extracellular space]
   Genes: Slc16a1

717. Formate/Butyrate extracellular transport (r2118)
   butyrate (n-c4:0) [cytosol] + formate [extracellular space] <=> formate [cytosol] + butyrate (n-c4:0) [extracellular space]
   Genes: Slc16a1

718. Major Facilitator(MFS) TCDB:2.A.1.13.1 (r2122)
   butyrate (n-c4:0) [cytosol] + propionate (n-c3:0) [extracellular space] <=> butyrate (n-c4:0) [extracellular space] + propionate (n-c3:0) [cytosol]
   Genes: Slc16a1

719. Butyrate/Acetoacetate extracellular transport (r2127)
   (s)-lactate [extracellular space] + butyrate (n-c4:0) [cytosol] <=> (s)-lactate [cytosol] + butyrate (n-c4:0) [extracellular space]
   Genes: Slc16a1

720. Butyrate/retinoate extracellular transport (r2130)
   butyrate (n-c4:0) [extracellular space] + retinoate [cytosol] <=> butyrate (n-c4:0) [cytosol] + retinoate [extracellular space]
   Genes: Slc16a1

721. Butyrate/3-hydroxybutyrate extracellular transport (r2131)
   (r)-3-hydroxybutanoate [cytosol] + butyrate (n-c4:0) [extracellular space] <=> (r)-3-hydroxybutanoate [extracellular space] + butyrate (n-c4:0) [cytosol]
   Genes: Slc16a1

722. 3-hydroxybutyrate/lactate extracellular transport (r2129)
   (s)-lactate [extracellular space] + (r)-3-hydroxybutanoate [cytosol] <=> (s)-lactate [cytosol] + (r)-3-hydroxybutanoate [extracellular space]
   Genes: Slc16a1

723. 3-hydroxybutyrate/retinoate extracellular transport (r2132)
   (r)-3-hydroxybutanoate [cytosol] + retinoate [extracellular space] <=> (r)-3-hydroxybutanoate [extracellular space] + retinoate [cytosol]
   Genes: Slc16a1

724. Formate/retinoate extracellular transport (r2119)
   formate [extracellular space] + retinoate [cytosol] <=> formate [cytosol] + retinoate [extracellular space]
   Genes: Slc16a1

725. Major Facilitator(MFS) TCDB:2.A.1.13.1 (r2123)
   retinoate [cytosol] + propionate (n-c3:0) [extracellular space] <=> propionate (n-c3:0) [cytosol] + retinoate [extracellular space]
   Genes: Slc16a1

726. Major Facilitator(MFS) TCDB:2.A.1.13.1 (r2096)
   propionate (n-c3:0) [cytosol] + pyruvate [extracellular space] <=> pyruvate [cytosol] + propionate (n-c3:0) [extracellular space]
   Genes: Slc16a1

727. Major Facilitator(MFS) TCDB:2.A.1.13.1 (r2121)
   (s)-lactate [cytosol] + propionate (n-c3:0) [extracellular space] <=> (s)-lactate [extracellular space] + propionate (n-c3:0) [cytosol]
   Genes: Slc16a1

728. L-lactate reversible transport via proton symport (L_LACt2r)
   H+ [extracellular space] + (s)-lactate [extracellular space] <=> H+ [cytosol] + (s)-lactate [cytosol]
   Genes: Slc16a7 or Slc16a8 or Slc16a1 or Slc16a3 or Bsg

729. Major Facilitator(MFS) TCDB:2.A.1.13.1 (r2097)
   (s)-lactate [cytosol] + pyruvate [extracellular space] <=> pyruvate [cytosol] + (s)-lactate [extracellular space]
   Genes: Slc16a1

730. Lactate/retinoate extracellular transport (r2128)
   (s)-lactate [extracellular space] + retinoate [cytosol] <=> (s)-lactate [cytosol] + retinoate [extracellular space]
   Genes: Slc16a1

731. transport of ubiquinol into lymph (Q10H2e)
   ubiquinol-10 [cytosol] <=> ubiquinol-10 [extracellular space]

732. Organic anion transporter 5 Utilized transport (r2356)
   prostaglandin-b1 [extracellular space] <=> prostaglandin-b1 [cytosol]
   Genes: LOC100758921

733. Organic anion transporter 5 Utilized transport (r2364)
   prostaglandin e3 [extracellular space] <=> prostaglandin e3 [cytosol]
   Genes: LOC100758921

734. ribose transport via diffusion (RIBt)
   d-ribose [extracellular space] <=> d-ribose [cytosol]

735. Export Mediated by ATP Binding Cassette (ABC) Transporters (SPHS1Pt2e)
   atp c10h12n5o13p3 [cytosol] + h2o [cytosol] + sphingosine 1-phosphate [cytosol] => H+ [cytosol] + phosphate [cytosol] + adp c10h12n5o10p2 [cytosol] + sphingosine 1-phosphate [extracellular space]
   Genes: Abcc1 or Abca1

736. sphingosine-1-phosphate transport (SPHS1Pte)
   sphingosine 1-phosphate [cytosol] <=> sphingosine 1-phosphate [extracellular space]
   Genes: Spns1 or Spns2 or Spns3

737. SameRxns050
   hypothiocyanite [cytosol] <=> hypothiocyanite [extracellular space]

738. SameRxns069
   hypochlorous acid [cytosol] <=> hypochlorous acid [extracellular space]

739. SameRxns117
   alloxan [cytosol] <=> alloxan [extracellular space]

740. SameRxns139
   spermidine dialdehyde [cytosol] <=> spermidine dialdehyde [extracellular space]

741. transport of taurine into the intestinal cells by beta transport system (TAUBETAtc)
   taurine c2h7no3s [extracellular space] + 2 sodium [extracellular space] + chloride [extracellular space] => 2 sodium [cytosol] + chloride [cytosol] + taurine c2h7no3s [cytosol]
   Genes: Slc6a6

742. taurine transport (sodium symport) (2:1) (TAURt4_2_r)
   taurine c2h7no3s [extracellular space] + 2 sodium [extracellular space] <=> 2 sodium [cytosol] + taurine c2h7no3s [cytosol]
   Genes: Slc6a6

743. Transport of 3Alpha, 7Alpha, 12Alpha-Trihydroxy-5Beta-Cholestanoate, Active Transport (THCHOLSTOICATP)
   atp c10h12n5o13p3 [cytosol] + h2o [cytosol] + 3alpha,7alpha,12alpha-trihydroxy-5beta-cholestanoate [cytosol] => H+ [cytosol] + phosphate [cytosol] + adp c10h12n5o10p2 [cytosol] + 3alpha,7alpha,12alpha-trihydroxy-5beta-cholestanoate [extracellular space]
   Genes: Abcc3 or Abcb11

744. Transport of 3Alpha, 7Alpha, 12Alpha-Trihydroxy-5Beta-Cholestanoate, Sodium Symport (THCHOLSTOICt)
   sodium [cytosol] + 3alpha,7alpha,12alpha-trihydroxy-5beta-cholestanoate [cytosol] <=> sodium [extracellular space] + 3alpha,7alpha,12alpha-trihydroxy-5beta-cholestanoate [extracellular space]
   Genes: Slc10a1 or Slc10a2 or Slc10a7 or Slc10a4 or Slc10a5

745. Transport of 7Z, 10Z-Hexadecadienoic Acid into Extracellular Space (THEXDDte)
   atp c10h12n5o13p3 [cytosol] + h2o [cytosol] + 7z,10z-hexadecadienoic acid [cytosol] => H+ [cytosol] + phosphate [cytosol] + adp c10h12n5o10p2 [cytosol] + 7z,10z-hexadecadienoic acid [extracellular space]

746. thymidine transport (1:2 Na/Thymd cotransport) (THMDt5)
   2 sodium [extracellular space] + thymidine c10h14n2o5 [extracellular space] => 2 sodium [cytosol] + thymidine c10h14n2o5 [cytosol]
   Genes: LOC100758335

747. thymd transport (THYMDt1)
   thymidine c10h14n2o5 [extracellular space] <=> thymidine c10h14n2o5 [cytosol]
   Genes: Slc29a2 or LOC100754792

748. thymine reversible transport via facilated diffusion (THYMt)
   thymine c5h6n2o2 [extracellular space] <=> thymine c5h6n2o2 [cytosol]
   Genes: Slc29a2 or LOC100754792

749. Organic anion transporter 5 Utilized transport (r2347)
   thromboxane-b2 [extracellular space] <=> thromboxane-b2 [cytosol]
   Genes: LOC100758921

750. T4 transport via bicarbonate countertransport (THYOXt)
   bicarbonate [cytosol] + l-thyroxine [extracellular space] <=> bicarbonate [extracellular space] + l-thyroxine [cytosol]
   Genes: LOC100771487 or LOC100771780 or Slco1b3 or Slco1c1 or Slco2b1 or Slco4a1

751. Cholic acid 3-sulfate transport via bicarbonate countertransport (CA3St)
   bicarbonate [cytosol] + cholic acid 3-sulfate [extracellular space] <=> bicarbonate [extracellular space] + cholic acid 3-sulfate [cytosol]
   Genes: Slco1b3

752. Cholic acid 3-sulfate ABC bile acid transporter (CA3Sabc)
   atp c10h12n5o13p3 [cytosol] + h2o [cytosol] + cholic acid 3-sulfate [cytosol] => H+ [cytosol] + phosphate [cytosol] + adp c10h12n5o10p2 [cytosol] + cholic acid 3-sulfate [extracellular space]
   Genes: Abcc3 or Abcc4 or Abcc2 or Abcg2

753. Deoxycholic acid 3-sulfate transport via bicarbonate countertransport (DCA3St)
   bicarbonate [cytosol] + deoxycholic acid 3-sulfate [extracellular space] <=> bicarbonate [extracellular space] + deoxycholic acid 3-sulfate [cytosol]
   Genes: Slco1b3

754. Deoxycholic acid 3-sulfate ABC bile acid transporter (DCA3Sabc)
   atp c10h12n5o13p3 [cytosol] + h2o [cytosol] + deoxycholic acid 3-sulfate [cytosol] => H+ [cytosol] + phosphate [cytosol] + adp c10h12n5o10p2 [cytosol] + deoxycholic acid 3-sulfate [extracellular space]
   Genes: Abcc3 or Abcc4 or Abcc2 or Abcg2

755. estradiol glucuronide transport via bicarbonate countertransport (ESTRADIOLGLCt)
   bicarbonate [cytosol] + 17beta-estradiol 3-glucosiduronic acid [extracellular space] <=> bicarbonate [extracellular space] + 17beta-estradiol 3-glucosiduronic acid [cytosol]
   Genes: Slco1b3 or Slco4a1 or Slco1c1

756. 17-beta-D-glucuronide transport (ATP-dependent) (ESTRADIOLGLCt2)
   atp c10h12n5o13p3 [cytosol] + h2o [cytosol] + 17beta-estradiol 3-glucosiduronic acid [cytosol] => H+ [cytosol] + phosphate [cytosol] + adp c10h12n5o10p2 [cytosol] + 17beta-estradiol 3-glucosiduronic acid [extracellular space]
   Genes: Abcc4 or Abcc1 or Abcc2 or Abcc3

757. estrone 3-sulfate transport via bicarbonate countertransport (ESTRONESt)
   bicarbonate [cytosol] + estrone 3-sulfate [extracellular space] <=> bicarbonate [extracellular space] + estrone 3-sulfate [cytosol]
   Genes: LOC100771487 or Slco1b3 or LOC100771780 or Slco4c1 or Slco2b1 or Slco1c1 or Slco3a1 or Slco4a1

758. Estrone sulfate compound transport (ESTROSABCCte)
   atp c10h12n5o13p3 [cytosol] + h2o [cytosol] + estrone 3-sulfate [cytosol] => H+ [cytosol] + phosphate [cytosol] + adp c10h12n5o10p2 [cytosol] + estrone 3-sulfate [extracellular space]
   Genes: LOC100773221

759. Glycocholic acid 3-sulfate transport via bicarbonate countertransport (GCA3St)
   bicarbonate [cytosol] + glycocholic acid 3-sulfate [extracellular space] <=> bicarbonate [extracellular space] + glycocholic acid 3-sulfate [cytosol]
   Genes: Slco1b3

760. Glycocholic acid 3-sulfate ABC bile acid transporter (GCA3Sabc)
   atp c10h12n5o13p3 [cytosol] + h2o [cytosol] + glycocholic acid 3-sulfate [cytosol] => H+ [cytosol] + phosphate [cytosol] + adp c10h12n5o10p2 [cytosol] + glycocholic acid 3-sulfate [extracellular space]
   Genes: Abcc3 or Abcc4 or Abcc2 or Abcg2

761. Glycochenodeoxycholic acid 3-sulfate via bicarbonate countertransport (GCDCA3St)
   bicarbonate [cytosol] + glycochenodeoxycholic acid 3-sulfate [extracellular space] <=> bicarbonate [extracellular space] + glycochenodeoxycholic acid 3-sulfate [cytosol]
   Genes: Slco1b3

762. Glycochenodeoxycholic acid 3-sulfate ABC bile acid transporter (GCDCA3Sabc)
   atp c10h12n5o13p3 [cytosol] + h2o [cytosol] + glycochenodeoxycholic acid 3-sulfate [cytosol] => H+ [cytosol] + phosphate [cytosol] + adp c10h12n5o10p2 [cytosol] + glycochenodeoxycholic acid 3-sulfate [extracellular space]
   Genes: Abcc3 or Abcc4 or Abcc2 or Abcg2

763. Glycodeoxycholic acid 3-sulfate via bicarbonate countertransport (GDCA3St)
   bicarbonate [cytosol] + glycodeoxycholic acid 3-sulfate [extracellular space] <=> bicarbonate [extracellular space] + glycodeoxycholic acid 3-sulfate [cytosol]
   Genes: Slco1b3

764. Glycodeoxycholic acid 3-sulfate ABC bile acid transporter (GDCA3Sabc)
   atp c10h12n5o13p3 [cytosol] + h2o [cytosol] + glycodeoxycholic acid 3-sulfate [cytosol] => H+ [cytosol] + phosphate [cytosol] + adp c10h12n5o10p2 [cytosol] + glycodeoxycholic acid 3-sulfate [extracellular space]
   Genes: Abcc3 or Abcc4 or Abcc2 or Abcg2

765. Glycoursodeoxycholic acid 3-sulfate via bicarbonate countertransport (GUDCA3St)
   bicarbonate [cytosol] + glycoursodeoxycholic acid 3-sulfate [extracellular space] <=> bicarbonate [extracellular space] + glycoursodeoxycholic acid 3-sulfate [cytosol]
   Genes: Slco1b3

766. Glycoursodeoxycholic acid 3-sulfate ABC bile acid transporter (GUDCA3Sabc)
   atp c10h12n5o13p3 [cytosol] + h2o [cytosol] + glycoursodeoxycholic acid 3-sulfate [cytosol] => H+ [cytosol] + phosphate [cytosol] + adp c10h12n5o10p2 [cytosol] + glycoursodeoxycholic acid 3-sulfate [extracellular space]
   Genes: Abcc3 or Abcc4 or Abcc2 or Abcg2

767. Lithocholic acid 3-sulfate transport via bicarbonate countertransport (LCA3St)
   bicarbonate [cytosol] + lithocholic acid 3-sulfate [extracellular space] <=> bicarbonate [extracellular space] + lithocholic acid 3-sulfate [cytosol]
   Genes: Slco1b3

768. prostaglandin transport via bicarbonate countertransport (PROSTGE1t)
   bicarbonate [cytosol] + prostaglandin e1 [extracellular space] <=> bicarbonate [extracellular space] + prostaglandin e1 [cytosol]
   Genes: Slco3a1 or Slco2a1

769. prostaglandin transport via bicarbonate countertransport (PROSTGE2t)
   bicarbonate [cytosol] + prostaglandin e2 [extracellular space] <=> bicarbonate [extracellular space] + prostaglandin e2 [cytosol]
   Genes: LOC100771487 or LOC100771780 or Slco1b3 or Slco4a1 or Slco2b1 or Slco3a1 or Slco2a1

770. Taurocholic acid 3-sulfate transport via bicarbonate countertransport (TCA3St)
   bicarbonate [cytosol] + taurocholic acid 3-sulfate [extracellular space] <=> bicarbonate [extracellular space] + taurocholic acid 3-sulfate [cytosol]
   Genes: Slco1b3

771. Taurochenodeoxycholic acid 3-sulfate transport via bicarbonate countertransport (TCDCA3St)
   bicarbonate [cytosol] + taurochenodeoxycholic acid 3-sulfate [extracellular space] <=> bicarbonate [extracellular space] + taurochenodeoxycholic acid 3-sulfate [cytosol]
   Genes: Slco1b3

772. taurocholate transport via bicarbonate countertransport (TCHOLAt)
   bicarbonate [cytosol] + taurocholic acid c26h45no7s [extracellular space] <=> bicarbonate [extracellular space] + taurocholic acid c26h45no7s [cytosol]
   Genes: LOC100771487 or LOC100771780 or Slco1b3 or Slco2b1 or Slco4a1

773. Taurodeoxycholic acid 3-sulfate transport via bicarbonate countertransport (TDCA3St)
   bicarbonate [cytosol] + taurodeoxycholic acid 3-sulfate [extracellular space] <=> bicarbonate [extracellular space] + taurodeoxycholic acid 3-sulfate [cytosol]
   Genes: Slco1b3

774. T3 transport via bicarbonate countertransport (TRIODTHYt)
   bicarbonate [cytosol] + triiodothyronine [extracellular space] <=> bicarbonate [extracellular space] + triiodothyronine [cytosol]
   Genes: LOC100771487 or LOC100771780 or Slco1b3 or Slco4a1 or Slco4c1 or Slco1c1

775. Tauroursodeoxycholic acid 3-sulfate transport via bicarbonate countertransport (TUDCA3St)
   bicarbonate [cytosol] + tauroursodeoxycholic acid 3-sulfate [extracellular space] <=> bicarbonate [extracellular space] + tauroursodeoxycholic acid 3-sulfate [cytosol]
   Genes: Slco1b3

776. Ursodeoxycholic acid 3-sulfate transport via bicarbonate countertransport (UDCA3St)
   bicarbonate [cytosol] + ursodeoxycholic acid 3-sulfate [extracellular space] <=> bicarbonate [extracellular space] + ursodeoxycholic acid 3-sulfate [cytosol]
   Genes: Slco1b3

777. Resistance-Nodulation-Cell Division (RND) TCDB:2.A.60.1.14 (r2151)
   bicarbonate [cytosol] + cholate c [extracellular space] + glutathionyl-leuc4 [cytosol] <=> bicarbonate [extracellular space] + cholate c [cytosol] + glutathionyl-leuc4 [extracellular space]
   Genes: LOC100771780

778. Resistance-Nodulation-Cell Division (RND) TCDB:2.A.60.1.14 (r2176)
   bicarbonate [cytosol] + ursodeoxycholate [extracellular space] + s-glutathionyl-2-4-dinitrobenzene [cytosol] <=> bicarbonate [extracellular space] + ursodeoxycholate [cytosol] + s-glutathionyl-2-4-dinitrobenzene [extracellular space]
   Genes: LOC100771780

779. Transport of Bile Acid, Ursodeoxycholate, Active Transport (HC02194te)
   atp c10h12n5o13p3 [cytosol] + h2o [cytosol] + ursodeoxycholate [cytosol] => H+ [cytosol] + phosphate [cytosol] + adp c10h12n5o10p2 [cytosol] + ursodeoxycholate [extracellular space]
   Genes: Abcc3 or Abcb11 or Abcc2 or Abcc4

780. Ursodeoxycholic acid transport via sodium cotransport (UDCHOLt2)
   2 sodium [extracellular space] + ursodeoxycholate [extracellular space] => 2 sodium [cytosol] + ursodeoxycholate [cytosol]
   Genes: Slc10a1 or Slc10a2

781. Resistance-Nodulation-Cell Division (RND) TCDB:2.A.60.1.5 (r2262)
   bicarbonate [cytosol] + prostaglandin a2 [extracellular space] + s-glutathionyl-ethacrynic-acid [cytosol] <=> bicarbonate [extracellular space] + s-glutathionyl-ethacrynic-acid [extracellular space] + prostaglandin a2 [cytosol]
   Genes: Slco1b3

782. Ursodeoxycholic acid 3-sulfate ABC bile acid transporter (UDCA3Sabc)
   atp c10h12n5o13p3 [cytosol] + h2o [cytosol] + ursodeoxycholic acid 3-sulfate [cytosol] => H+ [cytosol] + phosphate [cytosol] + adp c10h12n5o10p2 [cytosol] + ursodeoxycholic acid 3-sulfate [extracellular space]
   Genes: Abcc3 or Abcc4 or Abcc2 or Abcg2

783. Tauroursodeoxycholic acid 3-sulfate ABC bile acid transporter (TUDCA3Sabc)
   atp c10h12n5o13p3 [cytosol] + h2o [cytosol] + tauroursodeoxycholic acid 3-sulfate [cytosol] => H+ [cytosol] + phosphate [cytosol] + adp c10h12n5o10p2 [cytosol] + tauroursodeoxycholic acid 3-sulfate [extracellular space]
   Genes: Abcc3 or Abcc4 or Abcc2 or Abcg2

784. Taurodeoxycholic acid 3-sulfate ABC bile acid transporter (TDCA3Sabc)
   atp c10h12n5o13p3 [cytosol] + h2o [cytosol] + taurodeoxycholic acid 3-sulfate [cytosol] => H+ [cytosol] + phosphate [cytosol] + adp c10h12n5o10p2 [cytosol] + taurodeoxycholic acid 3-sulfate [extracellular space]
   Genes: Abcc3 or Abcc4 or Abcc2 or Abcg2

785. ABC bile acid transporter (TCHOLAt3)
   atp c10h12n5o13p3 [cytosol] + h2o [cytosol] + taurocholic acid c26h45no7s [cytosol] => H+ [cytosol] + phosphate [cytosol] + adp c10h12n5o10p2 [cytosol] + taurocholic acid c26h45no7s [extracellular space]
   Genes: Abcb11 or Abcc3

786. Taurochenodeoxycholic acid 3-sulfate ABC bile acid transporter (TCDCA3Sabc)
   atp c10h12n5o13p3 [cytosol] + h2o [cytosol] + taurochenodeoxycholic acid 3-sulfate [cytosol] => H+ [cytosol] + phosphate [cytosol] + adp c10h12n5o10p2 [cytosol] + taurochenodeoxycholic acid 3-sulfate [extracellular space]
   Genes: Abcc3 or Abcc4 or Abcc2 or Abcg2

787. Taurocholic acid 3-sulfate ABC bile acid transporter (TCA3Sabc)
   atp c10h12n5o13p3 [cytosol] + h2o [cytosol] + taurocholic acid 3-sulfate [cytosol] => H+ [cytosol] + phosphate [cytosol] + adp c10h12n5o10p2 [cytosol] + taurocholic acid 3-sulfate [extracellular space]
   Genes: Abcc3 or Abcc4 or Abcc2 or Abcg2

788. prostaglandine E2 transport (ATP-dependent) (PROSTGE2t3)
   atp c10h12n5o13p3 [cytosol] + h2o [cytosol] + prostaglandin e2 [cytosol] => H+ [cytosol] + phosphate [cytosol] + adp c10h12n5o10p2 [cytosol] + prostaglandin e2 [extracellular space]
   Genes: Abcc4

789. prostaglandine E1 transport (ATP-dependent) (PROSTGE1t3)
   atp c10h12n5o13p3 [cytosol] + h2o [cytosol] + prostaglandin e1 [cytosol] => H+ [cytosol] + phosphate [cytosol] + adp c10h12n5o10p2 [cytosol] + prostaglandin e1 [extracellular space]
   Genes: Abcc4

790. Lithocholic acid 3-sulfate ABC bile acid transporter (LCA3Sabc)
   atp c10h12n5o13p3 [cytosol] + h2o [cytosol] + lithocholic acid 3-sulfate [cytosol] => H+ [cytosol] + phosphate [cytosol] + adp c10h12n5o10p2 [cytosol] + lithocholic acid 3-sulfate [extracellular space]
   Genes: Abcc3 or Abcc4 or Abcc2 or Abcg2

791. xenobiotic transport (TOLBUTAMIDEte)
   tolbutamide c [extracellular space] <=> tolbutamide c [cytosol]
   Genes: Abcb1

792. uracil transport via facilated diffusion (URAt)
   uracil [extracellular space] <=> uracil [cytosol]
   Genes: Slc29a2 or LOC100754792

793. Urea transport via facilitate diffusion (UREAt)
   urea ch4n2o [extracellular space] <=> urea ch4n2o [cytosol]
   Genes: LOC100773795 or LOC100774089 or Slc5a5 or Slc5a1 or Aqp8 or Aqp9 or Aqp10 or Aqp7 or Aqp3 or LOC113833667

794. uridine facilated transport in cytosol (URIt)
   uridine [extracellular space] <=> uridine [cytosol]
   Genes: Slc29a2 or LOC100754792

795. Vitamin D3 uptake (VITD3t2)
   calciol; (+)-vitamin d3 [extracellular space] => calciol; (+)-vitamin d3 [cytosol]
   Genes: Got2 or Cd36

796. xenobiotic transport (WHDDCAte)
   omega hydroxy dodecanoate (n-c12:0) [extracellular space] <=> omega hydroxy dodecanoate (n-c12:0) [cytosol]

797. xenobiotic transport (WHTTDCAte)
   omega hydroxy tetradecanoate (n-c14:0) [extracellular space] <=> omega hydroxy tetradecanoate (n-c14:0) [cytosol]

798. Transport of 5Beta-Cholestane-3Alpha, 7Alpha, 26-Triol, Active Transport (XOL7AH3ATP)
   atp c10h12n5o13p3 [cytosol] + h2o [cytosol] + 3alpha,7alpha,26-trihydroxy-5beta-cholestane [cytosol] => H+ [cytosol] + phosphate [cytosol] + adp c10h12n5o10p2 [cytosol] + 5beta-cholestane-3alpha,7alpha,26-triol [extracellular space]
   Genes: Abcb11 or Abcc3 or Abcc2

799. Transport of 1-Gamma-Linolenoyl-Cholesterol, Cholesterol-Ester (18:3, Delta 6, 9, 12) (XOLEST183te)
   1-gamma-linolenoyl-cholesterol, cholesterol-ester (18:3, delta 6, 9, 12) [extracellular space] <=> 1-gamma-linolenoyl-cholesterol, cholesterol-ester (18:3, delta 6, 9, 12) [cytosol]

800. Transport of 1-Timnodnoyl-Cholesterol, Cholesterol-Ester (20:5, Delta 5, 8, 11, 14, 17) (XOLEST205_HSte)
   1-timnodnoyl-cholesterol, cholesterol-ester (20:5, delta 5,8,11,14,17) [extracellular space] <=> 1-timnodnoyl-cholesterol, cholesterol-ester (20:5, delta 5,8,11,14,17) [cytosol]